Cardiolipin Biosynthesis CL(10:0/11:0/a-15:0/22:0) (SMP0176181)

Organism: Homo sapiens
Category: Metabolite Pathway / Metabolic

Description:
Cardiolipin (CL) is an important component of the inner mitochondrial membrane where it constitutes about 20% of the total lipid composition. It is essential for the optimal function of numerous enzymes that are involved in mitochondrial energy metabolism (Wikipedia). Cardiolipin biosynthesis occurs mainly in the mitochondria, but there also exists an alternative synthesis route for CDP-diacylglycerol that takes place in the endoplasmic reticulum. This second route may supplement this pathway. All membrane-localized enzymes are coloured dark green in the image. First, dihydroxyacetone phosphate (or glycerone phosphate) from glycolysis is used by the cytosolic enzyme glycerol-3-phosphate dehydrogenase [NAD(+)] to synthesize sn-glycerol 3-phosphate. Second, the mitochondrial outer membrane enzyme glycerol-3-phosphate acyltransferase esterifies an acyl-group to the sn-1 position of sn-glycerol 3-phosphate to form 1-acyl-sn-glycerol 3-phosphate (lysophosphatidic acid or LPA). Third, the enzyme 1-acyl-sn-glycerol-3-phosphate acyltransferase converts LPA into phosphatidic acid (PA or 1,2-diacyl-sn-glycerol 3-phosphate) by esterifying an acyl-group to the sn-2 position of the glycerol backbone. PA is then transferred to the inner mitochondrial membrane to continue cardiolipin synthesis. Fourth, magnesium-dependent phosphatidate cytidylyltransferase catalyzes the conversion of PA into CDP-diacylglycerol. Fifth, CDP-diacylglycerol--glycerol-3-phosphate 3-phosphatidyltransferase synthesizes phosphatidylglycerophosphate (PGP). Sixth, phosphatidylglycerophosphatase and protein-tyrosine phosphatase dephosphorylates PGP to form phosphatidylglycerol (PG). Last, cardiolipin synthase catalyzes the synthesis of cardiolipin by transferring a phosphatidyl group from a second CDP-diacylglycerol to PG. It requires a divalent metal cation cofactor.

Reactions among these elements:
1. Dihydroxyacetone phosphate + NADH => Glycerol 3-phosphate + NAD; enzyme: Glycerol-3-phosphate dehydrogenase [NAD(+)], cytoplasmic (GPD1)
2. Decanoyl-CoA + Glycerol 3-phosphate => Coenzyme A + LysoPA(10:0/0:0); enzyme: Glycerol-3-phosphate acyltransferase (GPAM), glycerol-3-phosphate acyltransferase

Proteins:
Glycerol-3-phosphate dehydrogenase [NAD(+)], cytoplasmic (GPD1, P21695); 1-Acyl-sn-glycerol-3-phosphate acyltransferase epsilon (AGPAT5, Q9NUQ2); Phosphatidate cytidylyltransferase 2 (CDS2, O95674); CDP-diacylglycerol--glycerol-3-phosphate 3-phosphatidyltransferase, mitochondrial (PGS1, Q32NB8); Phosphatidylglycerophosphatase and protein-tyrosine phosphatase 1 (PTPMT1, Q8WUK0); Cardiolipin synthase (CRLS1, Q9UJA2); Glycerol-3-phosphate acyltransferase

Genes in the diagram:
GPAM

Metabolites:
Coenzyme A; Cytidine monophosphate; Cytidine triphosphate; Decanoyl-CoA; Dihydroxyacetone phosphate; Glycerol 3-phosphate; Hydrogen Ion; LysoPA(10:0/0:0); NAD; NADH; PG(16:0/16:0); Phosphate; Pyrophosphate; Undecanoyl-CoA; Water

References:
PMID 16678169, PMID 21173190, PMID 22409430, PMID 18238778, PMID 16460752, PMID 24549054, PMID 7772607, PMID 14702039, PMID 17974005